Cardiolipin Biosynthesis CL(16:0/16:0/22:6(4Z,7Z,10Z,13Z,16Z,19Z)/20:2(11Z,14Z)) (SMP0223470)

Organism: Homo sapiens
Category: Metabolite Pathway / Metabolic

Reactions among these elements
1. Dihydroxyacetone phosphate + NADH => Glycerol 3-phosphate + NAD; catalysed by Glycerol-3-phosphate dehydrogenase [NAD(+)], cytoplasmic (GPD1)

Proteins
Glycerol-3-phosphate dehydrogenase [NAD(+)], cytoplasmic (GPD1, P21695); 1-Acyl-sn-glycerol-3-phosphate acyltransferase epsilon (AGPAT5, Q9NUQ2); Phosphatidate cytidylyltransferase 2 (CDS2, O95674); CDP-diacylglycerol--glycerol-3-phosphate 3-phosphatidyltransferase, mitochondrial (PGS1, Q32NB8); Phosphatidylglycerophosphatase and protein-tyrosine phosphatase 1 (PTPMT1, Q8WUK0); Cardiolipin synthase (CRLS1, Q9UJA2); Glycerol-3-phosphate acyltransferase

Genes in the diagram
GPAM

Metabolites
CDP-DG(14:0/14:0); CDP-DG(16:0/14:0); Coenzyme A; Cytidine monophosphate; Cytidine triphosphate; Dihydroxyacetone phosphate; Glycerol 3-phosphate; Hydrogen Ion; LysoPA(16:0/0:0); NAD; NADH; Oleoyl-CoA; PA(16:0/14:0); PG(16:0/16:0); PGP(16:0/14:0); Phosphate; Pyrophosphate; Tetradecanoyl-CoA ; Water

Summary
Cardiolipin (CL) is an important component of the inner mitochondrial membrane where it constitutes about 20% of the total lipid composition. It is essential for the optimal function of numerous enzymes that are involved in mitochondrial energy metabolism (Wikipedia). Cardiolipin biosynthesis occurs mainly in the mitochondria, but there also exists an alternative synthesis route for CDP-diacylglycerol that takes place in the endoplasmic reticulum. This second route may supplement this pathway. All membrane-localized enzymes are coloured dark green in the image. First, dihydroxyacetone phosphate (or glycerone phosphate) from glycolysis is used by the cytosolic enzyme glycerol-3-phosphate dehydrogenase [NAD(+)] to synthesize sn-glycerol 3-phosphate. Second, the mitochondrial outer membrane enzyme glycerol-3-phosphate acyltransferase esterifies an acyl-group to the sn-1 position of sn-glycerol 3-phosphate to form 1-acyl-sn-glycerol 3-phosphate (lysophosphatidic acid or LPA). Third, the enzyme 1-acyl-sn-glycerol-3-phosphate acyltransferase converts LPA into phosphatidic acid (PA or 1,2-diacyl-sn-glycerol 3-phosphate) by esterifying an acyl-group to the sn-2 position of the glycerol backbone. PA is then transferred to the inner mitochondrial membrane to continue cardiolipin synthesis. Fourth, magnesium-dependent phosphatidate cytidylyltransferase catalyzes the conversion of PA into CDP-diacylglycerol. Fifth, CDP-diacylglycerol--glycerol-3-phosphate 3-phosphatidyltransferase synthesizes phosphatidylglycerophosphate (PGP). Sixth, phosphatidylglycerophosphatase and protein-tyrosine phosphatase dephosphorylates PGP to form phosphatidylglycerol (PG). Last, cardiolipin synthase catalyzes the synthesis of cardiolipin by transferring a phosphatidyl group from a second CDP-diacylglycerol to PG. It requires a divalent metal cation cofactor.

References
PMID 16678169, PMID 21173190, PMID 22409430, PMID 16460752, PMID 24549054, PMID 7772607, PMID 14702039, PMID 17974005